# De Novo Triacylglycerol Biosynthesis TG(18:1(9Z)/22:4(7Z,10Z,13Z,16Z)/20:4(5Z,8Z,11Z,14Z)) (SMP0155182, PW156851)

Organism: Bos taurus
Category: Metabolite Pathway / Metabolic
Propagated by homology from SMP0022437

## Summary
A triglyceride (TG, triacylglycerol, TAG, or triacylglyceride) is an ester derived from glycerol and three fatty acids. Triglycerides are the main constituents of body fat in humans and other animals, as well as vegetable fat. They are also present in the blood to enable the bidirectional transference of adipose fat and blood glucose from the liver, and are a major component of human skin oils. (Wikipedia) De novo biosynthesis of triglycerides is also known as the phosphatidic acid pathway, and it is mainly associated with the liver and adipose tissue. All membrane-localized enzymes are coloured dark green in the image. First, dihydroxyacetone phosphate (or glycerone phosphate) from glycolysis is used by the cytosolic enzyme glycerol-3-phosphate dehydrogenase [NAD(+)] to synthesize sn-glycerol 3-phosphate. Second, the mitochondrial outer membrane enzyme glycerol-3-phosphate acyltransferase esterifies an acyl-group to the sn-1 position of sn-glycerol 3-phosphate to form 1-acyl-sn-glycerol 3-phosphate (lysophosphatidic acid or LPA). The next three steps are localized to the endoplasmic reticulum membrane. The enzyme 1-acyl-sn-glycerol-3-phosphate acyltransferase converts LPA into phosphatidic acid (1,2-diacyl-sn-glycerol 3-phosphate) by esterifying an acyl-group to the sn-2 position of the glycerol backbone. Next, magnesium-dependent phosphatidate phosphatase catalyzes the conversion of phosphatidic acid into diacylglycerol. Last, the enzyme diacylglycerol O-acyltransferase synthesizes triacylglycerol from diacylglycerol and a fatty acyl-CoA.

## Reactions among these elements
1. Dihydroxyacetone phosphate + NADH => Glycerol 3-phosphate + NAD; enzyme: Glycerol-3-phosphate dehydrogenase [NAD(+)], cytoplasmic (GPD1)
2. Oleoyl-CoA + Glycerol 3-phosphate => Coenzyme A + LysoPA(18:1(9Z)/0:0); enzyme: Glycerol-3-phosphate acyltransferase (GNPAT), glycerol-3-phosphate acyltransferase
3. LysoPA(18:1(9Z)/0:0) + Adrenoyl-CoA => Coenzyme A + PA(18:1(9Z)/22:4(7Z,10Z,13Z,16Z)); enzyme: 1-Acyl-sn-glycerol-3-phosphate acyltransferase (AGPAT1)
4. PA(18:1(9Z)/22:4(7Z,10Z,13Z,16Z)) + Water => DG(18:1(9Z)/22:4(7Z,10Z,13Z,16Z)/0:0) + Phosphate; enzyme: Phosphatidate phosphatase
5. DG(18:1(9Z)/22:4(7Z,10Z,13Z,16Z)/0:0) + Arachidonyl-CoA => TG(18:1(9Z)/22:4(7Z,10Z,13Z,16Z)/20:4(5Z,8Z,11Z,14Z)) + Coenzyme A; enzyme: Diacylglycerol O-acyltransferase

## Proteins
Glycerol-3-phosphate dehydrogenase [NAD(+)], cytoplasmic (GPD1, Q5EA88)

## Metabolites
Adrenoyl-CoA; Arachidonyl-CoA; Coenzyme A; DG(18:1(9Z)/22:4(7Z,10Z,13Z,16Z)/0:0); Dihydroxyacetone phosphate; Glycerol 3-phosphate; Hydrogen Ion; LysoPA(18:1(9Z)/0:0); NAD; NADH; Oleoyl-CoA; PA(18:1(9Z)/22:4(7Z,10Z,13Z,16Z)); Phosphate; TG(18:1(9Z)/22:4(7Z,10Z,13Z,16Z)/20:4(5Z,8Z,11Z,14Z)); Water

## References
PMID 16305752, PMID 16276094, PMID 11860120, PMID 19393038, PMID 11827942, PMID 12077321